# Teichoic acid biosynthesis - Listeria monocytogenes 08-5923 (serotype 1/2a)
KEGG pathway lmy00552
Organism: Listeria monocytogenes 08-5923 (serotype 1/2a) (Prokaryotes > Bacteria > Bacilli > Listeria)
Projected from a reference pathway through KEGG orthologs, so not all of it need apply to this organism.
Class: Metabolism > Glycan biosynthesis and metabolism

Teichoic acids (TAs) are a class of cell surface glycopolymers found in the cell wall of Gram-positive bacteria. They are anionic polymers consisting of glycerol phosphate (GroP) or ribitol phosphate (RboP) repeat units linked by phosphodiester bonds. There are two types of teichoic acids: wall teichoic acid (WTA), which is attached to peptidoglycan by a disaccharide linkage unit, and lipoteichoic acid (LTA), which is attached to the plasma membrane by the Glc-DAG anchor. The repat units of both WTA and LTA may further be modified by glycosyl residues and/or D-alanine esters, generating structural variations.

Reactions:
  di-trans,poly-cis-Undecaprenyl diphosphate => di-trans,poly-cis-Undecaprenyl phosphate. di-trans,poly-cis-Undecaprenyl diphosphate + H2O <=> di-trans,poly-cis-Undecaprenyl phosphate + Orthophosphate (R05627, EC 3.6.1.27). Catalysed by undecaprenyl-diphosphatase: LM5923_2170, LM5923_1722.
  D-Alanine + (DAG)1 (Glc)2 (GlcNAc)1 (Gro)2 (*)1 (P)2 => (Ala)1 (DAG)1 (Glc)2 (GlcNAc)1 (Gro)2 (*)1 (P)2. ATP + D-Alanine + G13185 <=> AMP + Diphosphate + G13186 (R12812, EC 6.1.1.13). Catalysed by D-alanine--poly(phosphoribitol) ligase subunit 1: dltA (LM5923_1009); membrane protein involved in D-alanine export: dltB (LM5923_1008); D-alanine transfer protein: dltD (LM5923_1006); D-alanine--poly(phosphoribitol) ligase subunit 2: dltC (LM5923_1007).
  UDP-D-galactose + di-trans,poly-cis-Undecaprenyl phosphate => Und-P-Gal. UDP-D-galactose + di-trans,poly-cis-Undecaprenyl phosphate <=> UDP + Und-P-Gal (R12814). Catalysed by lipoteichoic acid polyisoprenyl-phosphate galactosyltransferase: LM5923_0968.
  Und-P-Gal + Polyglycerolphosphate lipoteichoic acid => (DAG)1 (Gal)2 (Glc)1 (Gro)2 (*)1 (P)2. n Und-P-Gal + Polyglycerolphosphate lipoteichoic acid <=> n di-trans,poly-cis-Undecaprenyl phosphate + G13192 (R12815). Catalysed by lipoteichoic acid galactosyltransferase: LM5923_0653.
  D-Alanine + (DAG)1 (Gal)2 (Glc)1 (Gro)2 (*)1 (P)2 => (Ala)1 (DAG)1 (Gal)2 (Glc)1 (Gro)2 (*)1 (P)2. ATP + D-Alanine + G13192 <=> AMP + Diphosphate + G13193 (R12904, EC 6.1.1.13). Catalysed by D-alanine--poly(phosphoribitol) ligase subunit 1: dltA; membrane protein involved in D-alanine export: dltB; D-alanine transfer protein: dltD; D-alanine--poly(phosphoribitol) ligase subunit 2: dltC.
  UDP-N-acetyl-D-glucosamine + di-trans,poly-cis-Undecaprenyl phosphate => N-Acetyl-alpha-D-glucosaminyl-diphospho-ditrans,octacis-undecaprenol. UDP-N-acetyl-D-glucosamine + di-trans,poly-cis-Undecaprenyl phosphate <=> N-Acetyl-alpha-D-glucosaminyl-diphospho-ditrans,octacis-undecaprenol + UMP (R12859, EC 2.7.8.33). Catalysed by UDP-GlcNAc:undecaprenyl-phosphate/decaprenyl-phosphate GlcNAc-1-phosphate transferase: LM5923_0994, LM5923_2663.
  N-Acetyl-alpha-D-glucosaminyl-diphospho-ditrans,octacis-undecaprenol + UDP-N-acetyl-D-mannosamine => N-Acetyl-beta-D-mannosaminyl-(1->4)-N-acetyl-alpha-D-glucosaminyl-diphospho-ditrans,octacis-undecaprenol. UDP-N-acetyl-D-mannosamine + N-Acetyl-alpha-D-glucosaminyl-diphospho-ditrans,octacis-undecaprenol <=> N-Acetyl-beta-D-mannosaminyl-(1->4)-N-acetyl-alpha-D-glucosaminyl-diphospho-ditrans,octacis-undecaprenol + UDP (R06129, EC 2.4.1.187). Catalysed by N-acetylglucosaminyldiphosphoundecaprenol N-acetyl-beta-D-mannosaminyltransferase: LM5923_2665.
  N-Acetyl-beta-D-mannosaminyl-(1->4)-N-acetyl-alpha-D-glucosaminyl-diphospho-ditrans,octacis-undecaprenol + CDP-glycerol => 4-O-[(2R)-1-Glycerophospho]-N-acetyl-beta-D-mannosaminyl-(1->4)-N-acetyl-alpha-D-glucosaminyl-diphospho-ditrans,octacis-undecaprenol. CDP-glycerol + N-Acetyl-beta-D-mannosaminyl-(1->4)-N-acetyl-alpha-D-glucosaminyl-diphospho-ditrans,octacis-undecaprenol <=> CMP + 4-O-[(2R)-1-Glycerophospho]-N-acetyl-beta-D-mannosaminyl-(1->4)-N-acetyl-alpha-D-glucosaminyl-diphospho-ditrans,octacis-undecaprenol (R12860, EC 2.7.8.44). Catalysed by teichoic acid glycerol-phosphate primase: tagB (LM5923_1125).
  D-Alanine + alpha-Glycosylated WTA => (Ala)1 (Glc)1 (GlcNAc)1 (Gro)2 (ManNAc)1 (*)1 (P)2 (PP-Und)1. ATP + D-Alanine + alpha-Glycosylated WTA <=> AMP + Diphosphate + G13180 (R12863, EC 6.1.1.13). Catalysed by D-alanine--poly(phosphoribitol) ligase subunit 1: dltA; membrane protein involved in D-alanine export: dltB; D-alanine transfer protein: dltD; D-alanine--poly(phosphoribitol) ligase subunit 2: dltC.
  CDP-ribitol + Und-PP-GlcNAc-ManNAc-GroP-RboP => PolyRboP-WTA. n CDP-ribitol + Und-PP-GlcNAc-ManNAc-GroP-RboP <=> n CMP + PolyRboP-WTA (R12865, EC 2.7.8.47). Catalysed by CDP-ribitol ribitolphosphotransferase / teichoic acid ribitol-phosphate polymerase: LM5923_1122, LM5923_1114.
  D-Alanine + beta-Glycosylated WTA => (Ala)1 (Glc)1 (GlcNAc)1 (Gro)1 (ManNAc)1 (Rib-ol)2 (*)1 (P)3 (PP-Und)1. ATP + D-Alanine + beta-Glycosylated WTA <=> AMP + Diphosphate + G13171 (R12867, EC 6.1.1.13). Catalysed by D-alanine--poly(phosphoribitol) ligase subunit 1: dltA; membrane protein involved in D-alanine export: dltB; D-alanine transfer protein: dltD; D-alanine--poly(phosphoribitol) ligase subunit 2: dltC.
  (GlcNAc)1 (Gro)2 (ManNAc)1 (P)2 (PP-Und)1 + CDP-ribitol => (GlcNAc)1 (Gro)2 (ManNAc)1 (Rib-ol)1 (*)1 (P)3 (PP-Und)1. n CDP-ribitol + G13172 <=> n CMP + G13173 (R12869, EC 2.7.8.14). Catalysed by CDP-ribitol ribitolphosphotransferase / teichoic acid ribitol-phosphate polymerase: LM5923_1122, LM5923_1114.
  D-Alanine + alpha-O-GlcNAcylated WTA => (Ala)1 (GlcNAc)2 (Gro)2 (ManNAc)1 (Rib-ol)1 (*)1 (P)3 (PP-Und)1. ATP + D-Alanine + alpha-O-GlcNAcylated WTA <=> AMP + Diphosphate + G13175 (R12871, EC 6.1.1.13). Catalysed by D-alanine--poly(phosphoribitol) ligase subunit 1: dltA; membrane protein involved in D-alanine export: dltB; D-alanine transfer protein: dltD; D-alanine--poly(phosphoribitol) ligase subunit 2: dltC.
  D-Alanine + beta-O-GlcNAcylated WTA => (Ala)1 (GlcNAc)2 (Gro)2 (ManNAc)1 (Rib-ol)1 (*)1 (P)3 (PP-Und)1. ATP + D-Alanine + beta-O-GlcNAcylated WTA <=> AMP + Diphosphate + G13177 (R12873, EC 6.1.1.13). Catalysed by D-alanine--poly(phosphoribitol) ligase subunit 1: dltA; membrane protein involved in D-alanine export: dltB; D-alanine transfer protein: dltD; D-alanine--poly(phosphoribitol) ligase subunit 2: dltC.
  D-Alanine + (GlcNAc)2 (Gro)2 (ManNAc)1 (Rib-ol)1 (*)1 (P)3 (PP-Und)1 => (Ala)1 (GlcNAc)2 (Gro)2 (ManNAc)1 (Rib-ol)1 (*)1 (P)3 (PP-Und)1. ATP + D-Alanine + G13178 <=> AMP + Diphosphate + G13179 (R12875, EC 6.1.1.13). Catalysed by D-alanine--poly(phosphoribitol) ligase subunit 1: dltA; membrane protein involved in D-alanine export: dltB; D-alanine transfer protein: dltD; D-alanine--poly(phosphoribitol) ligase subunit 2: dltC.
  Phosphatidylglycerol + Glc2-DAG => GroP-Glc2DAG. Phosphatidylglycerol + Glc2-DAG <=> 1,2-Diacyl-sn-glycerol + GroP-Glc2DAG (R12900, EC 2.7.8.20). Catalysed by lipoteichoic acid synthase: LM5923_0961.
  Phosphatidylglycerol + GroP-Glc2DAG => Polyglycerolphosphate lipoteichoic acid. n Phosphatidylglycerol + GroP-Glc2DAG <=> n 1,2-Diacyl-sn-glycerol + Polyglycerolphosphate lipoteichoic acid (R12901). Catalysed by lipoteichoic acid synthase: LM5923_0961.
  UDP-D-glucose + 1,2-Diacyl-sn-glycerol => alpha-Glc-DAG. UDP-D-glucose + 1,2-Diacyl-sn-glycerol <=> UDP + alpha-Glc-DAG (R12902, EC 2.4.1.337). Catalysed by 1,2-diacylglycerol 3-alpha-glucosyltransferase: LM5923_2699.
  UDP-D-galactose + alpha-Glc-DAG => GalGlc-DAG. UDP-D-galactose + alpha-Glc-DAG <=> UDP + GalGlc-DAG (R12903, EC 2.4.1.-). Catalysed by 1,2-diacylglycerol-3-alpha-glucose alpha-1,2-galactosyltransferase: LM5923_2698.
  Phosphatidylglycerol + GalGlc-DAG => GroP-Gal-Glc-DAG. Phosphatidylglycerol + GalGlc-DAG <=> 1,2-Diacyl-sn-glycerol + GroP-Gal-Glc-DAG (R12810). Catalysed by lipoteichoic acid primase: LM5923_0674.
  Phosphatidylglycerol + GroP-Gal-Glc-DAG => Polyglycerolphosphate lipoteichoic acid. n Phosphatidylglycerol + GroP-Gal-Glc-DAG <=> n 1,2-Diacyl-sn-glycerol + Polyglycerolphosphate lipoteichoic acid (R12813). Catalysed by lipoteichoic acid synthase: LM5923_0961.

Other genes on the map:
  LM5923_0475: hypothetical protein [K01005; EC 2.7.8.-]
  LM5923_1062: hypothetical protein [K01005; EC 2.7.8.-]
  LM5923_2662: hypothetical protein [K01005; EC 2.7.8.-]
